Reactions with no subsystem in Rickettsia typhi (strain ATCC VR-144 / Wilmington)
Subsystem of Path2Models BMID000000140725, a genome-scale metabolic model of Rickettsia typhi (strain ATCC VR-144 / Wilmington). It holds 7 reactions and 13 genes.

1. succinate:acceptor oxidoreductase (MNXR56677_i), EC 1.3.99.1
   AH2 + fumarate(2-) <=> succinate(2-) + an oxidized electron acceptor  (intracellular)
   Genes: RT0086 or RT0115 or RT0116 or RT0117

2. citrate hydroxymutase (MNXR30608_i), EC 4.2.1.3
   isocitrate(3-) <=> citrate  (intracellular)
   Genes: RT0786

3. citrate oxaloacetate-lyase (forming acetate from the pro-S carboxymethyl group of citrate) (MNXR1171_i), EC 4.1.3.6
   citrate <=> acetate + oxaloacetate  (intracellular)
   Genes: RT0832

4. pyruvate:NAD+ 2-oxidoreductase (CoA-acetylating) (MNXR4132_i), EC 1.2.1.-, 1.2.1.51, 1.2.4.1, 1.8.1.4, 2.3.1.12
   CoA + pyruvate + NAD(+) <=> NADH(2-) + CO(2) + acetyl-CoA(4-)  (intracellular)
   Genes: RT0252 or RT0253 or RT0447 or RT0517 or RT0792

5. 2-Oxoglutarate dehydrogenase complex (MNXR595_i), EC 1.2.1.52, 1.2.4.2, 1.8.1.4, 2.3.1.61
   CoA + 2-oxoglutarate + NAD(+) <=> NADH(2-) + CO(2) + succinyl-CoA(5-)  (intracellular)
   Genes: RT0170 or RT0171 or RT0447 or RT0792

6. 2-oxoglutarate:[dihydrolipoyllysine-residue succinyltransferase]-lipoyllysine 2-oxidoreductase (decarboxylating, acceptor-succinylating) (MNXR48458_i), EC 1.2.4.2
   2 H(+) + 2-oxoglutarate + Enzyme N6-(lipoyl)lysine <=> CO(2) + [Dihydrolipoyllysine-residue succinyltransferase] S-succinyldihydrolipoyllysine  (intracellular)
   Genes: RT0170 or RT0171 or RT0447 or RT0792

7. BIOMASS_REACTION
   glycine + L-tyrosine zwitterion + L-aspartate(1-) + L-lysinium(1+) + L-threonine zwitterion + L-isoleucine zwitterion + L-leucine zwitterion + L-valine zwitterion + L-argininium(1+) + L-asparagine zwitterion + glutamate(1-) + L-glutamine zwitterion + L-proline + L-histidine zwitterion + L-alanine zwitterion + L-serine + L-cysteine zwitterion + L-methionine zwitterion + L-phenylalanine + L-tryptophan zwitterion + AMP + GMP(3-) + CMP + UMP(2-) + dAMP + dGMP(2-) + dCMP(2-) + dTMP + glycogen + ATP => ADP + phosphate + biomass  (biomass)

Genes: RT0086, RT0115, RT0116, RT0117, RT0786, RT0252, RT0253, RT0447, RT0517, RT0792, RT0170, RT0171, RT0832